Biotin metabolism in Staphylococcus aureus (strain JH1)
Subsystem of Path2Models BMID000000140843, a genome-scale metabolic model of Staphylococcus aureus (strain JH1). It holds 16 reactions and 11 genes.
The model assigns no subsystems; reactions are grouped by the KEGG pathway of their KEGG reaction, so a group may be only a fragment of its pathway. Arrows are two-way because the pipeline did not curate directions.

1. Biotinyl-5'-AMP:apo-[carboxylase] ligase (AMP-forming) (MNXR48741_i), EC 6.3.4.10, 6.3.4.11, 6.3.4.15, 6.3.4.9
   H(+) + AMP + Holo-[carboxylase] <=> biotinyl-5'-AMP + Apo-[carboxylase]  (intracellular)
   Genes: SaurJH1_1544
   KEGG R05145

2. biotin:CoA ligase (AMP-forming) (MNXR934_i), EC 6.2.1.11, 6.3.4.10, 6.3.4.11, 6.3.4.15, 6.3.4.9
   H(+) + ATP + biotin <=> diphosphate(3-) + biotinyl-5'-AMP  (intracellular)
   Genes: SaurJH1_1544
   KEGG R01074

3. 6-Carboxyhyxanoate:CoA ligase (AMP-forming) (MNXR1141_i), EC 6.2.1.14
   diphosphate(3-) + AMP + pimeloyl-CoA(5-) <=> CoA + pimelate(2-) + ATP  (intracellular)
   Genes: SaurJH1_2497
   KEGG R03209

4. dethiobiotin:sulfur sulfurtransferase (MNXR59220_i), EC 2.8.1.6
   2 H(+) + dethiobiotin(1-) + 2 S-adenosyl-L-methionine + 2 e(-) + a sulfur acceptor <=> biotin + 2 5'-deoxyadenosine + 2 L-methionine zwitterion  (intracellular)
   Genes: SaurJH1_2499
   KEGG R01078

5. 7,8-Diaminononanoate:carbon-dioxide cyclo-ligase (MNXR1455_i), EC 6.3.3.3
   3 H(+) + dethiobiotin(1-) + ADP + phosphate <=> 7,8-diaminononanoate cation + CO(2) + ATP  (intracellular)
   Genes: SaurJH1_2501
   KEGG R03182

6. 6-Carboxyhexanoyl-CoA:L-alanine C-carboxyhexanoyltransferase (decarboxylating) (MNXR733_i), EC 2.3.1.47
   H(+) + L-alanine zwitterion + pimeloyl-CoA(5-) <=> 8-amino-7-oxononanoic acid zwitterion + CoA + CO(2)  (intracellular)
   Genes: SaurJH1_2498
   KEGG R03210

7. S-Adenosyl-L-methionine:8-amino-7-oxononanoate aminotransferase (MNXR700_i), EC 2.6.1.62
   8-amino-7-oxononanoic acid zwitterion + S-adenosyl-L-methionine <=> 7,8-diaminononanoate cation + S-adenosyl-4-methylthio-2-oxobutanoate  (intracellular)
   Genes: SaurJH1_2500
   KEGG R03231

8. RXN-11484.c (MNXR61376_i), EC 2.3.1.47
   8-amino-7-oxononanoic acid zwitterion + CO(2) + holo-[acyl-carrier protein] <=> Pimelyl-[acyl-carrier protein] + L-alanine zwitterion  (intracellular)
   Genes: SaurJH1_2498
   KEGG R10124

9. glutaryl-[acp]-methyl-ester:malonyl-[acyl-carrier protein] C-acyltransferase (decarboxylating) (MNXR61371_i), EC 2.3.1.179, 2.3.1.41
   CO(2) + holo-[acyl-carrier protein] + 3-Ketopimeloyl-[acp] methyl ester <=> carboxyacetyl-[acyl-carrier protein] + Glutaryl-[acp] methyl ester  (intracellular)
   Genes: SaurJH1_1002
   KEGG R10119

10. glutaryl-[acp]-methyl-ester:NADP+ oxidoreductase (MNXR61370_i), EC 1.3.1.10
   H(+) + NADPH + Enoylglutaryl-[acp] methyl ester <=> NADP(+) + Glutaryl-[acp] methyl ester  (intracellular)
   Genes: SaurJH1_1028
   KEGG R10118

11. 3-hydroxyglutaryl-[acp]-methyl-ester:NADP+ oxidoreductase (MNXR61368_i), EC 1.1.1.100
   H(+) + NADPH + 3-Ketoglutaryl-[acp] methyl ester <=> NADP(+) + 3-Hydroxyglutaryl-[acp] methyl ester  (intracellular)
   Genes: SaurJH1_1315 or SaurJH1_1366
   KEGG R10116

12. 3-hydroxyglutaryl-[acp]-methyl-ester hydro-lyase (MNXR61369_i), EC 4.2.1.59
   H2O + Enoylglutaryl-[acp] methyl ester <=> 3-Hydroxyglutaryl-[acp] methyl ester  (intracellular)
   Genes: SaurJH1_2173
   KEGG R10117

13. 3-hydroxypimeloyl-[acp]-methyl-ester:NADP+ oxidoreductase (MNXR61372_i), EC 1.1.1.100
   H(+) + NADPH + 3-Ketopimeloyl-[acp] methyl ester <=> NADP(+) + 3-Hydroxypimeloyl-[acp] methyl ester  (intracellular)
   Genes: SaurJH1_1315 or SaurJH1_1366
   KEGG R10120

14. 3-hydroxypimeloyl-[acp]-methyl-ester hydro-lyase (MNXR61373_i), EC 4.2.1.59
   H2O + Enoylpimeloyl-[acp] methyl ester <=> 3-Hydroxypimeloyl-[acp] methyl ester  (intracellular)
   Genes: SaurJH1_2173
   KEGG R10121

15. pimelyl-[acyl-carrier protein]-methyl-ester:NADP+ oxidoreductase (MNXR61374_i), EC 1.3.1.10
   H(+) + NADPH + Enoylpimeloyl-[acp] methyl ester <=> Pimelyl-[acyl-carrier protein] methyl ester + NADP(+)  (intracellular)
   Genes: SaurJH1_1028
   KEGG R10122

16. malonyl-[acyl-carrier protein]-methyl-ester:malonyl-[acyl-carrier protein] C-acyltransferase (MNXR61367_i), EC 2.3.1.179, 2.3.1.41
   CO(2) + holo-[acyl-carrier protein] + 3-Ketoglutaryl-[acp] methyl ester <=> carboxyacetyl-[acyl-carrier protein] + Malonyl-[acp] methyl ester  (intracellular)
   Genes: SaurJH1_1002
   KEGG R10115